Glycine, serine and threonine metabolism in Arabidopsis thaliana
Subsystem of AraRoot (ssbio/AraRoot), a genome-scale metabolic model of Arabidopsis thaliana. It holds 36 reactions and 56 genes.
The model file names no subsystems; reactions are grouped by the subsystem or pathway that their identifiers have in BiGG, VMH, KEGG or MetaCyc, so a group may be only a fragment of its pathway.

1. D-serine ammonia-lyase (R00221[R,p,GS1])
   D-Serine → NH3 + Pyruvate  (compartment p)

2. Glycine:2-oxoglutarate aminotransferase (R00372[R,p,GS1])
   Glyoxalate + L-Glutamate → Glycine + 2-Oxoglutarate  (compartment p)
   Genes: GGT1 or AOAT2 or AGT or AGT3 or PYD4 or AGT2

3. S-Adenosyl-L-methionine:glycine methyltransferase (R00367[R,p,GS1])
   Glycine + S-Adenosyl-L-methionine → Sarcosine + S-Adenosyl-homocysteine  (compartment p)

4. Sarcosine:oxygen oxidoreductase (demethylating) (R00610[R,p,GS1])
   O2 + H2O + Sarcosine → H2O2 + Formaldehyde + Glycine  (compartment p)
   Genes: AT2G24580

5. Succinyl-CoA:glycine C-succinyl-transferase(decarboxylating) (R00830[R,p,GS1])
   Glycine + Succinyl-CoA ⇌ CO2 + CoA + 5-Aminolevulinate  (compartment p)

6. 5,10-Methylenetetrahydrofolate:glycine hydroxymethyltransferase (R00945[R,p,GS1])
   H2O + Glycine + 5-10-Methylenetetrahydrofolate ⇌ L-Serine + Tetrahydrofolate  (compartment p)
   Genes: SHM6 or SHM7 or EDA36 or SHM4 or SHM3 or SHM1 or SHM2

7. L-serine ammonia-lyase (R00220[R,p,GS1])
   L-Serine → NH3 + Pyruvate  (compartment p)
   Genes: OMR1

8. CDPdiacylglycerol:L-serine 3-O-phosphatidyltransferase (R01800[R,p,GS1])
   L-Serine + CDP-diacylglycerol → H+ + ps_BS + CMP  (compartment p)

9. L-Serine hydro-lyase (adding indoleglycerol-phosphate) (R02722[R,p,GS1])
   Indoleglycerol phosphate + L-Serine → H2O + Glyceraldehyde3-phosphate + L-Tryptophan  (compartment p)
   Genes: TSA1 or AT4G02610 or TSB2 or AT5G28237 or TSBtype2 or TSB1

10. ATP:L-aspartate 4-phosphotransferase (R00480[R,p,GS1])
   L-Aspartate + ATP → 4-Phospho-L-aspartate + ADP  (compartment p)
   Genes: AK-HSDH I or AK3 or AK-HSDH II or AK-LYS1 or CARAB-AK-LYS

11. L-Aspartate-4-semialdehyde:NADP+ oxidoreductase (phosphorylating) (R02291[R,p,GS1])
   H+ + NADPH + 4-Phospho-L-aspartate → NADP + Phosphate + L-Aspartate4-semialdehyde  (compartment p)
   Genes: AT1G14810

12. L-Homoserine:NAD+ oxidoreductase (R01773[R,p,GS1])
   H+ + NADH + L-Aspartate4-semialdehyde → NAD + L-Homoserine  (compartment p)
   Genes: AK-HSDH I

13. ATP:L-homoserine O-phosphotransferase (R01771[R,p,GS1])
   L-Homoserine + ATP → O-Phospho-L-homoserine + ADP  (compartment p)
   Genes: HSK

14. O-Phospho-L-homoserine phospho-lyase (adding water) (R01466[R,p,GS1])
   H2O + O-Phospho-L-homoserine → Phosphate + L-Threonine  (compartment p)
   Genes: AT1G72810 or MTO2

15. L-threonine ammonia-lyase (R00996[R,p,GS1])
   L-Threonine → NH3 + 2-Oxobutyrate  (compartment p)
   Genes: OMR1

16. L-Threonine acetaldehyde-lyase (R00751[R,c,GS1])
   L-Threonine ⇌ Acetaldehyde + Glycine  (cytosol)
   Genes: THA1 or THA2

17. Glycine:ferricytochrome-c oxidoreductase (deaminating) (R00364[R,c,GS1])
   2 Cytochrome c3+ + H2O + Glycine → 2 H+ + 2 Cytochrome c2+ + NH3 + Glyoxalate  (cytosol)

18. S-Adenosyl-L-methionine:glycine methyltransferase (R00367[R,c,GS1])
   Glycine + S-Adenosyl-L-methionine → Sarcosine + S-Adenosyl-homocysteine  (cytosol)

19. Sarcosine:oxygen oxidoreductase (demethylating) (R00610[R,c,GS1])
   O2 + H2O + Sarcosine → H2O2 + Formaldehyde + Glycine  (cytosol)
   Genes: AT2G24580

20. Succinyl-CoA:glycine C-succinyl-transferase(decarboxylating) (R00830[R,c,GS1])
   Glycine + Succinyl-CoA ⇌ CO2 + CoA + 5-Aminolevulinate  (cytosol)

21. D-Glycerate:NADP+ 2-oxidoreductase (R01388[R,x,GS1])
   H+ + NADH + Hydroxypyruvate → NAD + Glycerate  (compartment x)
   Genes: HPR3 or HPR or AT1G79870

22. ATP:(R)-glycerate 3-phosphotransferase (R01514[R,p,GS1])
   Glycerate + ATP → 3-Phosphoglycerate + ADP  (compartment p)
   Genes: AT1G80380

23. 3-Phospho-D-glycerate:NAD+ 2-oxidoreductase (R01513[R,p,GS1])
   NAD + 3-Phosphoglycerate → H+ + NADH + 3-Phosphonooxypyruvate  (compartment p)
   Genes: PGDH or AT3G19480 or EDA9

24. 3-Phosphoserine:2-oxoglutarate aminotransferase (R04173[R,p,GS1])
   L-Glutamate + 3-Phosphonooxypyruvate → 2-Oxoglutarate + phosphoserine  (compartment p)
   Genes: AT2G17630 or PSAT

25. L-O-Phosphoserine phosphohydrolase (R00582[R,p,GS1])
   H2O + phosphoserine → Phosphate + L-Serine  (compartment p)
   Genes: PSP

26. Aminoacetone:oxygen oxidoreductase(deaminating)(flavin-containing) (R02529[R,x,GS1])
   O2 + H2O + Aminoacetone ⇌ H2O2 + NH3 + 2-Oxopropanal  (compartment x)
   Genes: AT1G31670 or AT1G31690 or AT1G31710 or CuAO1 or AT2G42490 or AT3G43670 or AT4G12290 or AO1

27. L-Allothreonine acetaldehyde-lyase (R06171[R,m,GS1])
   L-Allothreonine ⇌ Acetaldehyde + Glycine  (mitochondrion)

28. Glycine:ferricytochrome-c oxidoreductase (deaminating) (R00364[R,m,GS1])
   2 Cytochrome c3+ + H2O + Glycine → 2 H+ + 2 Cytochrome c2+ + NH3 + Glyoxalate  (mitochondrion)

29. 5,10-Methylenetetrahydrofolate:glycine hydroxymethyltransferase (R00945[R,m,GS1])
   H2O + Glycine + 5-10-Methylenetetrahydrofolate ⇌ L-Serine + Tetrahydrofolate  (mitochondrion)
   Genes: SHM6 or SHM7 or EDA36 or SHM4 or SHM3 or SHM1 or SHM2

30. L-2-Amino-3-hydroxypropionic acid racemase (R00589[R,m,GS1])
   L-Serine → D-Serine  (mitochondrion)
   Genes: SR

31. D-serine ammonia-lyase (R00221[R,m,GS1])
   D-Serine → NH3 + Pyruvate  (mitochondrion)

32. S-aminomethyldihydrolipoylprotein:(6S)-tetrahydrofolate (R04125[R,m,GS1])
   Tetrahydrofolate + S-Aminomethyldihydrolipoylprotein → NH3 + 5-10-Methylenetetrahydrofolate + Dihydrolipolprotein  (mitochondrion)

33. dihydrolipoylprotein:NAD+ oxidoreductase (R03815[R,m,GS1])
   NAD + Dihydrolipolprotein → H+ + NADH + Lipoylprotein  (mitochondrion)
   Genes: mtLPD1 or LPD1 or mtLPD2 or AT4G16155

34. glycine:lipoylprotein oxidoreductase (decarboxylating and (R03425[R,m,GS1])
   Lipoylprotein + Glycine ⇌ CO2 + S-Aminomethyldihydrolipoylprotein  (mitochondrion)

35. L-Allothreonine acetaldehyde-lyase (R06171[R,x,GS1])
   L-Allothreonine ⇌ Acetaldehyde + Glycine  (compartment x)

36. S-aminomethyldihydrolipoylprotein:(6S)-tetrahydrofolate (R04125[R,c,GS1])
   Dihydrolipolprotein + NH3 + 5-10-Methylenetetrahydrofolate ⇌ S-Aminomethyldihydrolipoylprotein + Tetrahydrofolate  (cytosol)
   Genes: AT1G11860